Pentose phosphate pathway in Pseudomonas fluorescens
Subsystem of Pseudomonas_fluorescens_Pf-5_SEED_model (yw595/SEED), a genome-scale metabolic model of Pseudomonas fluorescens. It holds 18 reactions and 20 genes.
The model file names no subsystems; reactions are grouped by the subsystem or pathway that their identifiers have in BiGG, VMH, KEGG or MetaCyc, so a group may be only a fragment of its pathway.

reaction | equation | compartment | EC | gene rule | PMID
D-Gluconate:(acceptor) 2-oxidoreductase | FAD + GLCN <-> 2-Dehydro-D-gluconate + FADH2 | cytosol | 1.1.99.3 | peg.54 and peg.55 and peg.56 | -
D-gluconate:NADP+ oxidoreductase | NADP + GLCN <-> NADPH + H+ + 2-Dehydro-D-gluconate | cytosol | 1.1.1.215 | peg.1027 | -
beta-D-Glucose:NAD+ 1-oxoreductase | NAD + beta-D-Glucose <-> NADH + H+ + Gluconolactone | cytosol | 1.1.1.47 | (peg.3450) or (peg.4199) | -
beta-D-Glucose:NADP+ 1-oxoreductase | NADP + beta-D-Glucose <-> NADPH + H+ + Gluconolactone | cytosol | 1.1.1.47 | (peg.3450) or (peg.4199) | -
beta-D-Glucose-6-phosphate:NADP+ 1-oxoreductase | NADP + beta-D-Glucose 6-phosphate <-> NADPH + H+ + 6-phospho-D-glucono-1-5-lactone | cytosol | 1.1.1.49 | (peg.3205) or (peg.4715) | -
6-Phospho-D-glucono-1,5-lactone lactonohydrolase | H2O + 6-phospho-D-glucono-1-5-lactone <-> H+ + 6-Phospho-D-gluconate | cytosol | 3.1.1.31 | peg.4714 | -
6-Phospho-D-gluconate hydro-lyase | 6-Phospho-D-gluconate -> H2O + 2-Keto-3-deoxy-6-phosphogluconate | cytosol | 4.2.1.12 | peg.4727 | -
2-dehydro-3-deoxy-D-gluconate-6-phosphate | 2-Keto-3-deoxy-6-phosphogluconate <-> Pyruvate + Glyceraldehyde3-phosphate | cytosol | 4.1.2.-, 4.1.2.14 | peg.4713 | -
Sedoheptulose-7-phosphate:D-glyceraldehyde-3-phosphate | Glyceraldehyde3-phosphate + Sedoheptulose7-phosphate <-> ribose-5-phosphate + D-Xylulose5-phosphate | cytosol | 2.2.1.1 | peg.5899 | -
ATP:D-ribose-5-phosphate pyrophosphotransferase | ATP + ribose-5-phosphate <-> AMP + PRPP | cytosol | 2.7.6.1 | peg.5277 | -
D-Ribose-5-phosphate ketol-isomerase | ribose-5-phosphate <-> D-Ribulose5-phosphate | cytosol | 5.3.1.6 | peg.6022 | -
D-Ribulose-5-phosphate 3-epimerase | D-Ribulose5-phosphate <-> D-Xylulose5-phosphate | cytosol | 5.1.3.1 | peg.5743 | -
ATP:D-ribose 5-phosphotransferase | ATP + D-Ribose <-> ADP + ribose-5-phosphate | cytosol | 2.7.1.15 | peg.2132 | -
Sedoheptulose-7-phosphate:D-glyceraldehyde-3-phosphate | Glyceraldehyde3-phosphate + Sedoheptulose7-phosphate <-> D-fructose-6-phosphate + D-Erythrose4-phosphate | cytosol | 2.2.1.2 | peg.2014 | -
ATP:2-dehydro-3-deoxy-D-gluconate 6-phosphotransferase | ATP + 2-keto-3-deoxygluconate <-> ADP + 2-Keto-3-deoxy-6-phosphogluconate | cytosol | 2.7.1.178, 2.7.1.45 | peg.3660 | -
6-Phospho-D-gluconate:NADP+ 2-oxidoreductase (decarboxylating) | NADP + 6-Phospho-D-gluconate -> NADPH + CO2 + D-Ribulose5-phosphate | cytosol | 1.1.1.351, 1.1.1.44 | peg.3206 | -
ATP:D-Gluconate 6-phosphotransferase | ATP + GLCN <-> ADP + 6-Phospho-D-gluconate | cytosol | 2.7.1.12 | peg.4683 | -
Deoxyribokinase | ADP + deoxyribose-5-phosphate <-> ATP + Thyminose | cytosol | 2.7.1.15 | peg.2132 | -

Genes: peg.54, peg.55, peg.56, peg.1027, peg.5899, peg.5277, peg.3450, peg.4199, peg.2014, peg.5743, peg.6022, peg.3205, peg.4715, peg.4727, peg.2132, peg.3206, peg.4683, peg.4713, peg.4714, peg.3660